Path2Models BMID000000141573: Fluorobenzoate degradation
Organism: Burkholderia mallei (strain ATCC 23344)
13 reactions and 8 genes.
The model assigns no subsystems; reactions are grouped by the KEGG pathway of their KEGG reaction, so a group may be only a fragment of its pathway. Arrows are two-way because the pipeline did not curate directions.

1. 5-fluoromuconolactone lactonohydrolase, EC 3.1.1.45
   H2O + 5-Fluoromuconolactone ⇌ 2 H(+) + maleylacetate + fluoride  (intracellular)
   Genes: BMA2838 or BMAA0324
   KEGG R08120

2. 4-fluoromuconolactone lactonohydrolase, EC 3.1.1.45
   H2O + 4-Fluoromuconolactone ⇌ 2 H(+) + maleylacetate + fluoride  (intracellular)
   Genes: BMA2838 or BMAA0324
   KEGG R08121

3. 3-fluorocatechol:oxygen 1,2-oxidoreductase, EC 1.13.11.1
   2 H(+) + 2-fluoromuconate ⇌ dioxygen + 3-fluorocatechol  (intracellular)
   Genes: BMAA0199
   KEGG R08114

4. 3-fluorocyclohexadiene-cis,cis-1,2-diol-1-carboxylate:NAD+oxidoreductase (decarboxylating), EC 1.3.1.25
   H(+) + NAD(+) + 3-Fluorocyclohexadiene-cis,cis-1,2-diol-1-carboxylate ⇌ H(+) + NADH(2-) + CO(2) + 3-fluorocatechol  (intracellular)
   Genes: BMAA0184
   KEGG R08111

5. 4-fluorocyclohexadiene-cis,cis-1,2-diol-1-carboxylate:NAD+oxidoreductase (decarboxylating), EC 1.3.1.25
   H(+) + NAD(+) + 4-Fluorocyclohexadiene-cis,cis-1,2-diol-1-carboxylate ⇌ H(+) + NADH(2-) + CO(2) + 4-Fluorocatechol  (intracellular)
   Genes: BMAA0184
   KEGG R08113

6. 5-Fluorocyclohexadiene-cis,cis-1,2-diol-1-carboxylate:NAD+oxidoreductase (decarboxylating), EC 1.3.1.25
   H(+) + NAD(+) + 5-Fluorocyclohexadiene-cis,cis-1,2-diol-1-carboxylate ⇌ H(+) + NADH(2-) + CO(2) + 4-Fluorocatechol  (intracellular)
   Genes: BMAA0184
   KEGG R08112

7. 4-fluorocatechol:oxygen 1,2-oxidoreductase, EC 1.13.11.1
   2 H(+) + 3-Fluoro-cis,cis-muconate ⇌ dioxygen + 4-Fluorocatechol  (intracellular)
   Genes: BMAA0199
   KEGG R08115

8. 3-fluorobenzoate,NADH:oxygen oxidoreductase (1,2-hydroxylating), EC 1.14.12.10
   H(+) + NADH(2-) + dioxygen + 3-fluorobenzoate ⇌ NAD(+) + 5-Fluorocyclohexadiene-cis,cis-1,2-diol-1-carboxylate  (intracellular)
   Genes: BMAA0185 or BMAA0186 or BMAA0187
   KEGG R08109

9. 4-fluorobenzoate,NADH:oxygen oxidoreductase (1,2-hydroxylating), EC 1.14.12.10
   H(+) + NADH(2-) + dioxygen + 4-fluorobenzoate ⇌ NAD(+) + 4-Fluorocyclohexadiene-cis,cis-1,2-diol-1-carboxylate  (intracellular)
   Genes: BMAA0185 or BMAA0186 or BMAA0187
   KEGG R08110

10. 2-fluorobenzoate,NADH:oxygen oxidoreductase (1,2-hydroxylating), EC 1.14.12.10
   H(+) + NADH(2-) + dioxygen + 2-fluorobenzoate ⇌ NAD(+) + 2-Fluorocyclohexadiene-cis,cis-1,2-diol-1-carboxylate  (intracellular)
   Genes: BMAA0185 or BMAA0186 or BMAA0187
   KEGG R08100

11. 2-fluorobenzoate,NADH:oxygen oxidoreductase (1,2-hydroxylating), EC 1.14.12.10
   H(+) + NADH(2-) + dioxygen + 2-fluorobenzoate ⇌ NAD(+) + 6-Fluorocyclohexadiene-cis,cis-1,2-diol-1-carboxylate  (intracellular)
   Genes: BMAA0185 or BMAA0186 or BMAA0187
   KEGG R08101

12. 3-fluorobenzoate,NADH:oxygen oxidoreductase (1,2-hydroxylating), EC 1.14.12.10
   H(+) + NADH(2-) + dioxygen + 3-fluorobenzoate ⇌ NAD(+) + 3-Fluorocyclohexadiene-cis,cis-1,2-diol-1-carboxylate  (intracellular)
   Genes: BMAA0185 or BMAA0186 or BMAA0187
   KEGG R08108

13. 4-fluoromuconolactone lyase (decyclizing), EC 5.5.1.1
   H(+) + 3-Fluoro-cis,cis-muconate ⇌ 4-Fluoromuconolactone  (intracellular)
   Genes: BMAA0200
   KEGG R08116

Genes: BMA2838, BMAA0324, BMAA0199, BMAA0185, BMAA0186, BMAA0187, BMAA0184, BMAA0200